# Cardiolipin Biosynthesis CL(22:6(4Z,7Z,10Z,13Z,16Z,19Z)/18:1(9Z)/22:6(4Z,7Z,10Z,13Z,16Z,19Z)/22:5(7Z,10Z,13Z,16Z,19Z)) (SMP0072613, PW073629)

Organism: Mus musculus
Category: Metabolite Pathway / Metabolic
Propagated by homology from SMP0030195

## Description
Cardiolipin (CL) is an important component of the inner mitochondrial membrane where it constitutes about 20% of the total lipid composition. It is essential for the optimal function of numerous enzymes that are involved in mitochondrial energy metabolism (Wikipedia). Cardiolipin biosynthesis occurs mainly in the mitochondria, but there also exists an alternative synthesis route for CDP-diacylglycerol that takes place in the endoplasmic reticulum. This second route may supplement this pathway. All membrane-localized enzymes are coloured dark green in the image. First, dihydroxyacetone phosphate (or glycerone phosphate) from glycolysis is used by the cytosolic enzyme glycerol-3-phosphate dehydrogenase [NAD(+)] to synthesize sn-glycerol 3-phosphate. Second, the mitochondrial outer membrane enzyme glycerol-3-phosphate acyltransferase esterifies an acyl-group to the sn-1 position of sn-glycerol 3-phosphate to form 1-acyl-sn-glycerol 3-phosphate (lysophosphatidic acid or LPA). Third, the enzyme 1-acyl-sn-glycerol-3-phosphate acyltransferase converts LPA into phosphatidic acid (PA or 1,2-diacyl-sn-glycerol 3-phosphate) by esterifying an acyl-group to the sn-2 position of the glycerol backbone. PA is then transferred to the inner mitochondrial membrane to continue cardiolipin synthesis. Fourth, magnesium-dependent phosphatidate cytidylyltransferase catalyzes the conversion of PA into CDP-diacylglycerol. Fifth, CDP-diacylglycerol--glycerol-3-phosphate 3-phosphatidyltransferase synthesizes phosphatidylglycerophosphate (PGP). Sixth, phosphatidylglycerophosphatase and protein-tyrosine phosphatase dephosphorylates PGP to form phosphatidylglycerol (PG). Last, cardiolipin synthase catalyzes the synthesis of cardiolipin by transferring a phosphatidyl group from a second CDP-diacylglycerol to PG. It requires a divalent metal cation cofactor.

## Proteins
Glycerol-3-phosphate acyltransferase 1, mitochondrial (Gpam, Q61586); Phosphatidylglycerophosphatase and protein-tyrosine phosphatase 1 (Ptpmt1, Q66GT5); CDP-diacylglycerol--glycerol-3-phosphate 3-phosphatidyltransferase, mitochondrial (Pgs1, Q8BHF7); Phosphatidate cytidylyltransferase 2 (Cds2, Q99L43); 1-acyl-sn-glycerol-3-phosphate acyltransferase epsilon (Agpat5, Q9D1E8); Cardiolipin synthase (CMP-forming) (Crls1, Q80ZM8); Glycerol-3-phosphate dehydrogenase [NAD(+)], cytoplasmic (Gpd1, P13707)

## Metabolites
CDP-DG(22:6(4Z,7Z,10Z,13Z,16Z,19Z)/18:1(9Z)); CDP-DG(22:6(4Z,7Z,10Z,13Z,16Z,19Z)/22:5(7Z,10Z,13Z,16Z,19Z)); CL(22:6(4Z,7Z,10Z,13Z,16Z,19Z)/18:1(9Z)/22:6(4Z,7Z,10Z,13Z,16Z,19Z)/22:5(7Z,10Z,13Z,16Z,19Z)); Coenzyme A; Cytidine monophosphate; Cytidine triphosphate; Dihydroxyacetone phosphate; Docosahexaenoyl-CoA; Glycerol 3-phosphate; Hydrogen Ion; LPA(22:6(4Z,7Z,10Z,13Z,16Z,19Z)/0:0); NAD; NADH; Oleoyl-CoA; PA(22:6(4Z,7Z,10Z,13Z,16Z,19Z)/18:1(9Z)); PG(22:6(4Z,7Z,10Z,13Z,16Z,19Z)/18:1(9Z)); PGP(22:6(4Z,7Z,10Z,13Z,16Z,19Z)/18:1(9Z)); Phosphate; Pyrophosphate; Water

## Reactions and transport
1. NADH + Dihydroxyacetone phosphate + Hydrogen Ion => NAD + Glycerol 3-phosphate; enzyme: Glycerol-3-phosphate dehydrogenase [NAD(+)], cytoplasmic (Gpd1)
2. Docosahexaenoyl-CoA + Glycerol 3-phosphate => Coenzyme A + LPA(22:6(4Z,7Z,10Z,13Z,16Z,19Z)/0:0); enzyme: Glycerol-3-phosphate acyltransferase 1, mitochondrial (Gpam)
3. Oleoyl-CoA + LPA(22:6(4Z,7Z,10Z,13Z,16Z,19Z)/0:0) => Coenzyme A + PA(22:6(4Z,7Z,10Z,13Z,16Z,19Z)/18:1(9Z)); enzyme: 1-acyl-sn-glycerol-3-phosphate acyltransferase epsilon (Agpat5)
4. Transport: PA(22:6(4Z,7Z,10Z,13Z,16Z,19Z)/18:1(9Z)) [Mitochondrial Outer Membrane] => PA(22:6(4Z,7Z,10Z,13Z,16Z,19Z)/18:1(9Z)) [Mitochondrial Inner Membrane]
5. Cytidine triphosphate + PA(22:6(4Z,7Z,10Z,13Z,16Z,19Z)/18:1(9Z)) => CDP-DG(22:6(4Z,7Z,10Z,13Z,16Z,19Z)/18:1(9Z)) + Pyrophosphate; enzyme: Phosphatidate cytidylyltransferase 2 (Cds2); EC 2.7.7.41
6. CDP-DG(22:6(4Z,7Z,10Z,13Z,16Z,19Z)/18:1(9Z)) + Glycerol 3-phosphate => Cytidine monophosphate + PGP(22:6(4Z,7Z,10Z,13Z,16Z,19Z)/18:1(9Z)); enzyme: CDP-diacylglycerol--glycerol-3-phosphate 3-phosphatidyltransferase, mitochondrial (Pgs1); EC 2.7.8.5
7. Water + PGP(22:6(4Z,7Z,10Z,13Z,16Z,19Z)/18:1(9Z)) => PG(22:6(4Z,7Z,10Z,13Z,16Z,19Z)/18:1(9Z)) + Phosphate; enzyme: Phosphatidylglycerophosphatase and protein-tyrosine phosphatase 1 (Ptpmt1)
8. PG(22:6(4Z,7Z,10Z,13Z,16Z,19Z)/18:1(9Z)) + CDP-DG(22:6(4Z,7Z,10Z,13Z,16Z,19Z)/22:5(7Z,10Z,13Z,16Z,19Z)) => Cytidine monophosphate + CL(22:6(4Z,7Z,10Z,13Z,16Z,19Z)/18:1(9Z)/22:6(4Z,7Z,10Z,13Z,16Z,19Z)/22:5(7Z,10Z,13Z,16Z,19Z)); enzyme: Cardiolipin synthase (CMP-forming) (Crls1)

## Linked pathways
Glycolysis via Dihydroxyacetone phosphate

## References
PMID 22409430